beta-Alanine metabolism in Gordonibacter pamelaeae
Subsystem of 471189.9 (emmamglass/ProbioticsAndWomensHealth), a genome-scale metabolic model of Gordonibacter pamelaeae. It holds 4 reactions and 5 genes.
The model file names no subsystems; reactions are grouped by the subsystem or pathway that their identifiers have in BiGG, VMH, KEGG or MetaCyc, so a group may be only a fragment of its pathway.
Gene identifiers with a prefix, such as gpa:GPA_02080, appear to be sequence matches in KEGG and can belong to other species.

- 3-Aminopropanal + H2O + NAD <-> beta-Alanine + NADH + 2 H+ in the cytosol. 3-aminopropanal:NAD+ oxidoreductase (EC 1.2.1.-, 1.2.1.19, 1.2.1.3), encoded by gpa:GPA_02080 or gpa:GPA_08070.
- 2-Oxoglutarate + beta-Alanine <-> 3-Oxopropanoate + L-Glutamate in the cytosol. 3-Aminopropanoate:2-oxoglutarate aminotransferase (EC 2.6.1.19, 2.6.1.55), encoded by csq:CSCA_0861.
- L-Aspartate + H+ -> beta-Alanine + CO2 in the cytosol. L-Aspartate 1-Carboxy-Lyase (Beta-Alanine-Forming) (EC 4.1.1.11, 4.1.1.15), encoded by gpa:GPA_26020.
- Acrylyl-CoA + FADH2 -> FAD + Propionyl-CoA in the cytosol. Propanoyl-Coa:(Acceptor) 2,3-Oxidoreductase (EC 1.3.99.3), encoded by kyr:CVV65_07825.

Genes: gpa:GPA_02080, gpa:GPA_08070, csq:CSCA_0861, gpa:GPA_26020, kyr:CVV65_07825